One subsystem of filtered-Reactions.tbl (DriesClose/Validation-PaRMMoSaHN), a genome-scale metabolic model of an organism or community that the file does not name: 3 reactions and 3 genes.

reaction | equation | compartment | EC | gene rule | PMID
N-[(R)-4'-Phosphopantothenoyl]-L-cysteine carboxy-lyase | H+ + (R)-4'-Phosphopantothenoyl-L-cysteine => CO2 + Phosphopantetheine | cytosol | 4.1.1.36 | EABAIN_02790 | -
ATP:pantetheine-4'-phosphate adenylyltransferase | ATP + Phosphopantetheine <=> PPi + Dephospho-CoA | cytosol | 2.7.7.3 | EABAIN_11880 | -
ATP:dephospho-CoA 3'-phosphotransferase | ATP + Dephospho-CoA => H+ + ADP + CoA | cytosol | 2.7.1.24 | EABAIN_03320 | -

Subsystem: coenzyme A biosynthesis II (eukaryotic)